Model Exported from COBRA Toolbox (emilpaulitz/PCM): MetaCyc:zeaxanthin biosynthesis
Organism: an organism or community that the file does not name
4 reactions and 2 genes.

reaction | equation | compartment | EC | gene rule | PMID
beta-carotene,reduced ferredoxin [iron-sulfur] cluster:oxygen 3-oxidoreductase | O2, oxygen + 2 H+, proton + 2 Reduced ferredoxin + beta-Carotene + 22.3701 prot_G01160 => H2O, water + 2 Oxidized ferredoxin + beta-Cryptoxanthin | chloroplast | 1.14.15.24 | ATYo_0_4G32980 | -
beta-cryptoxanthin,reduced ferredoxin [iron-sulfur] cluster:oxygen 3-oxidoreductase | O2, oxygen + 2 H+, proton + 2 Reduced ferredoxin + beta-Cryptoxanthin + 16.833 prot_G01160 => H2O, water + 2 Oxidized ferredoxin + Zeaxanthin | chloroplast | 1.14.15.24 | ATYo_0_4G32980 | -
beta-cryptoxanthin,reduced ferredoxin [iron-sulfur] cluster:oxygen 3-oxidoreductase | O2, oxygen + 2 H+, proton + 2 Reduced ferredoxin + beta-Cryptoxanthin + 0.634635 prot_G01348 => H2O, water + 2 Oxidized ferredoxin + Zeaxanthin | chloroplast | 1.14.15.24 | ATYo_0_5G51420 | -
beta-carotene,reduced ferredoxin [iron-sulfur] cluster:oxygen 3-oxidoreductase | O2, oxygen + 2 H+, proton + 2 Reduced ferredoxin + beta-Carotene + 0.981764 prot_G01348 => H2O, water + 2 Oxidized ferredoxin + beta-Cryptoxanthin | chloroplast | 1.14.15.24 | ATYo_0_5G51420 | -